# alpha-Linolenic acid metabolism - Escherichia coli APEC O1 (APEC)
KEGG pathway ecv00592
Organism: Escherichia coli APEC O1 (APEC) (Prokaryotes > Bacteria > Enterobacteria > Escherichia)
The steps and any description are KEGG's general ones. This genome's genes are matched to them by orthology.
Class: Metabolism > Lipid metabolism

## Reactions
3-Oxo-OPC8-CoA => OPC6-CoA. OPC6-CoA + Acetyl-CoA <=> CoA + 3-Oxo-OPC8-CoA (R07891, EC 2.3.1.16). Catalysed by acetyl-CoA acyltransferase: fadA (APECO1_2612), yfcY (APECO1_4224).
3-Oxo-OPC6-CoA => OPC4-CoA. OPC4-CoA + Acetyl-CoA <=> CoA + 3-Oxo-OPC6-CoA (R07895, EC 2.3.1.16). Catalysed by acetyl-CoA acyltransferase: fadA, yfcY.
3-Oxo-OPC4-CoA => (+)-7-Isojasmonic acid CoA. (+)-7-Isojasmonic acid CoA + Acetyl-CoA <=> CoA + 3-Oxo-OPC4-CoA (R07899, EC 2.3.1.16). Catalysed by acetyl-CoA acyltransferase: fadA, yfcY.
Phosphatidylcholine => (9Z,12Z,15Z)-Octadecatrienoic acid. Phosphatidylcholine + H2O <=> 1-Acyl-sn-glycero-3-phosphocholine + (9Z,12Z,15Z)-Octadecatrienoic acid (R07859, EC 3.1.1.4). Catalysed by phospholipase A1/A2: pldA (APECO1_2655).
Phosphatidylcholine => (9Z,12Z,15Z)-Octadecatrienoic acid. Phosphatidylcholine + H2O <=> 2-Acyl-sn-glycero-3-phosphocholine + (9Z,12Z,15Z)-Octadecatrienoic acid (R07860, EC 3.1.1.32). Catalysed by phospholipase A1/A2: pldA.

## Compounds on the reference map, across all species
Phosphatidylcholine; (9S,13S,15Z)-12-Oxophyto-10,15-dienoate; (9Z,15Z)-(13S)-12,13-Epoxyoctadeca-9,11,15-trienoic acid; (9S,13S,15Z)-12-Oxo-10,11-dihydrophyto-15-enoate; 13(S)-HPOT; (9Z,12Z,15Z)-Octadecatrienoic acid; (-)-Jasmonic acid; 3-Hexenol; Methyl jasmonate; Stearidonic acid; Traumatic acid; Traumatin; 3-Hexenal; 12-Oxo-9(Z)-dodecenoic acid; 13(S)-HOT; (+)-7-Isojasmonic acid; (+)-7-Isomethyljasmonate; Etherolenic acid; Colnelenic acid; 9(S)-HPOT; 9-Oxononanoic acid; 3,6-Nonadienal; 9,10-EOT; 10-OPDA; 9(S)-HOT; OPC8-CoA; trans-2-Enoyl-OPC8-CoA; 3-Oxo-OPC8-CoA; OPC6-CoA; trans-2-Enoyl-OPC6-CoA; 3-Oxo-OPC6-CoA; OPC4-CoA; trans-2-Enoyl-OPC4-CoA; 3-Oxo-OPC4-CoA; (+)-7-Isojasmonic acid CoA; 2(R)-HPOT; 2(R)-HOT; Heptadecatrienal; Norlinolenic acid; Volicitin; 17-Hydroxylinolenic acid; (3Z)-Hex-3-en-1-yl acetate; 9-Hydroxy-12-oxo-10(E),15(Z)-octadecadienoic acid; 9-Hydroxy-12-oxo-15(Z)-octadecenoic acid
